One subsystem of 247156.8 (emmamglass/ProbioticsAndWomensHealth), a genome-scale metabolic model of Nocardia farcinica IFM 10152: 13 reactions and 12 genes.
The model file names no subsystems; reactions are grouped by the subsystem or pathway that their identifiers have in BiGG, VMH, KEGG or MetaCyc, so a group may be only a fragment of its pathway.
Identifiers like nsr:NS506_04045 are KEGG genes, often of other species, which seem to stand in for this genome's matching genes.

reaction | equation | compartment | EC | gene rule | PMID
rxn03603 | Toluate + NADPH + O2 + H+ => 4-Methylcyclohexa-3,5-diene-1,2-cis-diol-1-carboxylic acid + NADP | cytosol | 1.14.12.- | nsr:NS506_04045 or bcen:DM39_5093 or nfa:NFA_28450 | -
rxn03728 | o-Toluate + NADH + O2 + H+ => 1,2-Dihydroxy-6-methylcyclohexa-3,5-dienecarboxylate + NAD | cytosol | 1.14.12.- | nsr:NS506_04045 or bcen:DM39_5093 or nfa:NFA_28450 | -
benzoate 1,2-dioxygenase | NADH + O2 + H+ + Toluate => 4-Methylcyclohexa-3,5-diene-1,2-cis-diol-1-carboxylic acid + NAD | cytosol | 1.14.12.- | nsr:NS506_04045 or bcen:DM39_5093 or nfa:NFA_28450 | -
benzoate 1,2-dioxygenase | m-toluate + NADH + O2 + H+ => 1,2-Dihydroxy-3-methylcyclohexa-3,5-dienecarboxylate + NAD | cytosol | 1.14.12.- | nsr:NS506_04045 or bcen:DM39_5093 or nfa:NFA_28450 | -
4-Methylcatechol:oxygen 2,3-oxidoreductase(decyclizing) | O2 + 4-Methylcatechol => 2-Hydroxy-5-methyl-cis,cis-muconic semialdehyde + H+ | cytosol | 1.13.11.2 | nfa:NFA_30490 or hni:W911_01655 or nfr:ERS450000_01319 | -
2-Hydroxy-5-Methyl-Cis,Cis-Muconic Semialdehyde:Nad+ 6-Oxidoreductase | H2O + NAD + 2-Hydroxy-5-methyl-cis,cis-muconic semialdehyde <=> 2-Hydroxy-5-methyl-cis,cis-muconate + NADH + 2 H+ | cytosol | 1.2.1.32 | nfa:NFA_30520 | -
2-Hydroxy-5-Methyl-Cis,Cis-Muconate 2-Oxo-5-Methyl-Cis-Muconate Isomerase | 2-Hydroxy-5-methyl-cis,cis-muconate <=> 2-Oxo-5-methyl-cis-muconate | cytosol | 5.3.2.- | nfa:NFA_30440 or simp:C6571_05795 | -
2-Oxo-5-methyl-cis-muconate carboxy-lyase | 2-Oxo-5-methyl-cis-muconate + H+ => 2-Hydroxy-cis-hex-2,4-dienoate + CO2 | cytosol | 4.1.1.77 | nfa:NFA_30430 | -
2-Hydroxy-5-methyl-cis,cis-muconic-semialdehyde formylhydrolase | H2O + 2-Hydroxy-5-methyl-cis,cis-muconic semialdehyde => Formate + H+ + 2-Hydroxy-cis-hex-2,4-dienoate | cytosol | 3.7.1.9 | pat:Patl_0074 | -
3-Methylcatechol:oxygen 2,3-oxidoreductase(decyclizing) | O2 + 3-Methylcatechol => 2-Hydroxy-6-oxo-hept-2,4-dienoate + H+ | cytosol | 1.13.11.2 | nfa:NFA_30490 or hni:W911_01655 or nfr:ERS450000_01319 | -
4-Methylbenzyl alcohol:NAD+ oxidoreductase | 4-Tolylcarbinol + NAD <=> p-Tolualdehyde + NADH + H+ | cytosol | 1.1.1.90 | nfa:NFA_25980 | -
rxn03650 | 2-Methylbenzyl alcohol + NAD <=> o-Tolualdehyde + NADH + H+ | cytosol | 1.1.1.90 | nfa:NFA_25980 | -
Benzyl alcohol dehydrogenase | 3-methylbenzylalcohol + NAD <=> m-Tolualdehyde + NADH + H+ | cytosol | 1.1.1.90 | nfa:NFA_25980 | -

Subsystem: Xylene degradation